Path2Models BMID000000142724: Aflatoxin biosynthesis
Organism: Riemerella anatipestifer (strain ATCC 11845 / DSM 15868 / JCM 9532 / NCTC 11014)
1 reaction and 4 genes.
The model assigns no subsystems; reactions are grouped by the KEGG pathway of their KEGG reaction, so a group may be only a fragment of its pathway. Arrows are two-way because the pipeline did not curate directions.

1. Acetyl-CoA:carbon-dioxide ligase (ADP-forming), EC 6.4.1.2
   H(+) + malonyl-CoA(5-) + ADP + phosphate <=> acetyl-CoA(4-) + ATP + bicarbonate  (intracellular)
   Genes: RA0C_1090 or RA0C_1176 or RA0C_1260 or RA0C_1261